A KEGG organism pathway
Organism: Brevundimonas goettingensis (Prokaryotes > Bacteria > Alphaproteobacteria > Brevundimonas) (part 2 of 2)
Projected from a reference pathway through KEGG orthologs, so not all of it need apply to this organism.

Reaction sequence 13 (genes listed for only part of it)
Step 5: Enoylglutaryl-[acp] methyl ester => Glutaryl-[acp] methyl ester. Enoylglutaryl-[acp] methyl ester + NADPH + H+ <=> Glutaryl-[acp] methyl ester + NADP+ (R10118, EC 1.3.1.10). Catalysed by enoyl-[acyl-carrier protein] reductase I: IFJ75_15420.
Step 6: Glutaryl-[acp] methyl ester => 3-Ketopimeloyl-[acp] methyl ester. Glutaryl-[acp] methyl ester + Malonyl-[acyl-carrier protein] <=> 3-Ketopimeloyl-[acp] methyl ester + CO2 + Acyl-carrier protein (R10119, EC 2.3.1.179, 2.3.1.41). Catalysed by 3-oxoacyl-[acyl-carrier-protein] synthase I: fabB; 3-oxoacyl-[acyl-carrier-protein] synthase II: fabF.
Step 7: 3-Ketopimeloyl-[acp] methyl ester => 3-Hydroxypimeloyl-[acp] methyl ester. 3-Ketopimeloyl-[acp] methyl ester + NADPH + H+ <=> 3-Hydroxypimeloyl-[acp] methyl ester + NADP+ (R10120, EC 1.1.1.100). Catalysed by 3-oxoacyl-[acyl-carrier protein] reductase: IFJ75_05470, fabG, IFJ75_15635.
Step 8: 3-Hydroxypimeloyl-[acp] methyl ester => Enoylpimeloyl-[acp] methyl ester. 3-Hydroxypimeloyl-[acp] methyl ester <=> Enoylpimeloyl-[acp] methyl ester + H2O (R10121, EC 4.2.1.59). Catalysed by 3-hydroxyacyl-[acyl-carrier-protein] dehydratase: fabZ.
Step 9: Enoylpimeloyl-[acp] methyl ester => Pimeloyl-[acyl-carrier protein] methyl ester. Enoylpimeloyl-[acp] methyl ester + NADPH + H+ <=> Pimeloyl-[acyl-carrier protein] methyl ester + NADP+ (R10122, EC 1.3.1.10). Catalysed by enoyl-[acyl-carrier protein] reductase I: IFJ75_15420.
Step 10: Pimeloyl-[acyl-carrier protein] methyl ester => Pimeloyl-[acyl-carrier protein]. Reaction R09725. No gene is listed for this step.

Reaction sequence 14 (genes listed for only part of it)
Step 1: Chorismate <=> 4-Hydroxybenzoate. Reaction R01302. No gene is listed for this step.
Step 2: 4-Hydroxybenzoate + all-trans-Polyprenyl diphosphate => 4-Hydroxy-3-polyprenylbenzoate. all-trans-Polyprenyl diphosphate + 4-Hydroxybenzoate <=> 4-Hydroxy-3-polyprenylbenzoate + Diphosphate (R05000, EC 2.5.1.39). Catalysed by 4-hydroxybenzoate polyprenyltransferase: IFJ75_00780.
Step 3: 4-Hydroxy-3-polyprenylbenzoate => 2-Polyprenylphenol. 2-Polyprenylphenol + CO2 <=> 4-Hydroxy-3-polyprenylbenzoate (R04985, EC 4.1.1.98). Catalysed by 4-hydroxy-3-polyprenylbenzoate decarboxylase: IFJ75_09640; flavin prenyltransferase: IFJ75_02305.
Step 4: 2-Polyprenylphenol => 2-Polyprenyl-6-hydroxyphenol. Reaction R08768. No gene is listed for this step.
Step 5: 2-Polyprenyl-6-hydroxyphenol => 2-Polyprenyl-6-methoxyphenol. 2-Polyprenyl-6-hydroxyphenol + S-Adenosyl-L-methionine <=> 2-Polyprenyl-6-methoxyphenol + S-Adenosyl-L-homocysteine (R08769, EC 2.1.1.222). Catalysed by 2-polyprenyl-6-hydroxyphenyl methylase / 3-demethylubiquinone-9 3-methyltransferase: ubiG (IFJ75_15770).
Step 6: 2-Polyprenyl-6-methoxyphenol => 2-Methoxy-6-all-trans-polyprenyl-1,4-benzoquinol. 2-Polyprenyl-6-methoxyphenol + Oxygen <=> 2-Methoxy-6-all-trans-polyprenyl-1,4-benzoquinol + H2O (R12658, EC 1.14.13.-). Catalysed by 2-octaprenyl-6-methoxyphenol hydroxylase: IFJ75_17070.
Step 7: 2-Methoxy-6-all-trans-polyprenyl-1,4-benzoquinol => 5-Methoxy-2-methyl-3-(all-trans-polyprenyl)benzene-1,4-diol. S-Adenosyl-L-methionine + 2-Methoxy-6-all-trans-polyprenyl-1,4-benzoquinol <=> S-Adenosyl-L-homocysteine + 5-Methoxy-2-methyl-3-(all-trans-polyprenyl)benzene-1,4-diol (R09737, EC 2.1.1.201). Catalysed by demethylmenaquinone methyltransferase / 2-methoxy-6-polyprenyl-1,4-benzoquinol methylase: IFJ75_14530.
Step 8: 5-Methoxy-2-methyl-3-(all-trans-polyprenyl)benzene-1,4-diol => 3-Demethylubiquinol. 5-Methoxy-2-methyl-3-(all-trans-polyprenyl)benzene-1,4-diol + Reduced acceptor + Oxygen <=> 3-Demethylubiquinol + Acceptor + H2O (R12067, EC 1.14.99.60). Catalysed by 3-demethoxyubiquinol 3-hydroxylase: IFJ75_15065.
Step 9: 3-Demethylubiquinol => Ubiquinol. S-Adenosyl-L-methionine + 3-Demethylubiquinol <=> S-Adenosyl-L-homocysteine + Ubiquinol (R12657, EC 2.1.1.64). Catalysed by 2-polyprenyl-6-hydroxyphenyl methylase / 3-demethylubiquinone-9 3-methyltransferase: ubiG.

Reaction sequence 15
Step 1: L-Glutamine => Carbamoyl phosphate. 2 ATP + L-Glutamine + HCO3- + H2O <=> 2 ADP + Orthophosphate + L-Glutamate + Carbamoyl phosphate (R00575, EC 6.3.5.5). Catalysed by carbamoyl-phosphate synthase large subunit: carB (IFJ75_12895); carbamoyl-phosphate synthase small subunit: carA (IFJ75_12870).
Step 2: Carbamoyl phosphate => N-Carbamoyl-L-aspartate. Carbamoyl phosphate + L-Aspartate <=> Orthophosphate + N-Carbamoyl-L-aspartate (R01397, EC 2.1.3.2). Catalysed by aspartate carbamoyltransferase catalytic subunit: IFJ75_06435.
Step 3: N-Carbamoyl-L-aspartate => (S)-Dihydroorotate. (S)-Dihydroorotate + H2O <=> N-Carbamoyl-L-aspartate (R01993, EC 3.5.2.3). Catalysed by dihydroorotase: IFJ75_05445, pyrC (IFJ75_06430).
Step 4: (S)-Dihydroorotate => Orotate. (S)-Dihydroorotate + Quinone <=> Orotate + Hydroquinone (R01868, EC 1.3.5.2). Catalysed by dihydroorotate dehydrogenase: IFJ75_18325.
Step 5: Orotate + 5-Phospho-alpha-D-ribose 1-diphosphate => Orotidine 5'-phosphate. Orotidine 5'-phosphate + Diphosphate <=> Orotate + 5-Phospho-alpha-D-ribose 1-diphosphate (R01870, EC 2.4.2.10). Catalysed by orotate phosphoribosyltransferase: pyrE (IFJ75_06370).
Step 6: Orotidine 5'-phosphate => UMP. Orotidine 5'-phosphate <=> UMP + CO2 (R00965, EC 4.1.1.23). Catalysed by orotidine-5'-phosphate decarboxylase: pyrF (IFJ75_17785).

Reaction sequence 16 (genes listed for only part of it)
Step 1: L-Glutamyl-tRNA(Glu) => (S)-4-Amino-5-oxopentanoate. Reaction R04109. No gene is listed for this step.
Step 2: (S)-4-Amino-5-oxopentanoate => 5-Aminolevulinate. Reaction R02272. No gene is listed for this step.
Step 3: 5-Aminolevulinate => Porphobilinogen. Reaction R00036 (hemB), as in step 4 of reaction sequence 10.
Step 4: Porphobilinogen => Hydroxymethylbilane. Reaction R00084 (hemC), as in step 5 of reaction sequence 10.
Step 5: Hydroxymethylbilane => Uroporphyrinogen III. Reaction R03165 (IFJ75_17530), as in step 6 of reaction sequence 10.
Step 6: Uroporphyrinogen III => Precorrin 2. 2 S-Adenosyl-L-methionine + Uroporphyrinogen III <=> 2 S-Adenosyl-L-homocysteine + Precorrin 2 (R03194, EC 2.1.1.107). Catalysed by uroporphyrin-III C-methyltransferase / precorrin-2 dehydrogenase / sirohydrochlorin ferrochelatase: cobA (IFJ75_03400).
Step 7: Precorrin 2 => Sirohydrochlorin. Precorrin 2 + NAD+ <=> Sirohydrochlorin + NADH + H+ (R03947, EC 1.3.1.76). Catalysed by uroporphyrin-III C-methyltransferase / precorrin-2 dehydrogenase / sirohydrochlorin ferrochelatase: cobA.
Step 8: Sirohydrochlorin => Siroheme. Siroheme + 2 H+ <=> Fe2+ + Sirohydrochlorin (R02864, EC 4.99.1.4). Catalysed by uroporphyrin-III C-methyltransferase / precorrin-2 dehydrogenase / sirohydrochlorin ferrochelatase: cobA.

Reaction sequence 17 (genes listed for only part of it)
Step 1: Sulfur-carrier protein => Adenylyl-[sulfur-carrier protein]. Reaction R07459. No gene is listed for this step.
Step 2: Adenylyl-[sulfur-carrier protein] => Thiocarboxy-[sulfur-carrier protein]. Reaction R07461. No gene is listed for this step.
Step 3: New starting compound: Glycine => Iminoglycine. Glycine + Oxygen <=> Iminoglycine + Hydrogen peroxide (R07463, EC 1.4.3.19). Catalysed by glycine oxidase: IFJ75_03820.
Step 4: 1-Deoxy-D-xylulose 5-phosphate + Iminoglycine + Thiocarboxy-[sulfur-carrier protein] => 2-[(2R,5Z)-2-Carboxy-4-methylthiazol-5(2H)-ylidene]ethyl phosphate. 1-Deoxy-D-xylulose 5-phosphate + Iminoglycine + Thiocarboxy-[sulfur-carrier protein] <=> 2-[(2R,5Z)-2-Carboxy-4-methylthiazol-5(2H)-ylidene]ethyl phosphate + Sulfur-carrier protein + 2 H2O (R10247, EC 2.8.1.10). Catalysed by thiazole synthase: IFJ75_06155.
Step 5: 2-[(2R,5Z)-2-Carboxy-4-methylthiazol-5(2H)-ylidene]ethyl phosphate => 2-(2-Carboxy-4-methylthiazol-5-yl)ethyl phosphate. Reaction R09977. No gene is listed for this step.
Step 6: New starting compound: Aminoimidazole ribotide => 4-Amino-2-methyl-5-(phosphooxymethyl)pyrimidine. Aminoimidazole ribotide + S-Adenosyl-L-methionine <=> 4-Amino-2-methyl-5-(phosphooxymethyl)pyrimidine + 5'-Deoxyadenosine + L-Methionine + Formate + CO (R03472, EC 4.1.99.17). Catalysed by phosphomethylpyrimidine synthase: thiC (IFJ75_14095).
Step 7: 4-Amino-2-methyl-5-(phosphooxymethyl)pyrimidine => 4-Amino-5-hydroxymethyl-2-methylpyrimidine diphosphate. ATP + 4-Amino-2-methyl-5-(phosphooxymethyl)pyrimidine <=> ADP + 4-Amino-5-hydroxymethyl-2-methylpyrimidine diphosphate (R04509, EC 2.7.4.7). Catalysed by hydroxymethylpyrimidine/phosphomethylpyrimidine kinase: thiD (IFJ75_00215).
Step 8: 4-Amino-5-hydroxymethyl-2-methylpyrimidine diphosphate + 2-(2-Carboxy-4-methylthiazol-5-yl)ethyl phosphate => Thiamin monophosphate. 4-Amino-5-hydroxymethyl-2-methylpyrimidine diphosphate + 2-(2-Carboxy-4-methylthiazol-5-yl)ethyl phosphate <=> Thiamin monophosphate + Diphosphate + CO2 (R10712, EC 2.5.1.3). Catalysed by thiamine-phosphate pyrophosphorylase: thiE (IFJ75_10520), IFJ75_17730.
Step 9: Thiamin monophosphate => Thiamin diphosphate. ATP + Thiamin monophosphate <=> ADP + Thiamin diphosphate (R00617, EC 2.7.4.16). Catalysed by thiamine-monophosphate kinase: thiL (IFJ75_08725).

Reaction sequence 18 (genes listed for only part of it)
Step 1: D-Erythrose 4-phosphate <=> 4-Phospho-D-erythronate. Reaction R01825. No gene is listed for this step.
Step 2: 4-Phospho-D-erythronate <=> 2-Oxo-3-hydroxy-4-phosphobutanoate. Reaction R04210. No gene is listed for this step.
Step 3: 2-Oxo-3-hydroxy-4-phosphobutanoate <=> O-Phospho-4-hydroxy-L-threonine. O-Phospho-4-hydroxy-L-threonine + 2-Oxoglutarate <=> 2-Oxo-3-hydroxy-4-phosphobutanoate + L-Glutamate (R05085, EC 2.6.1.52). Catalysed by phosphoserine aminotransferase: IFJ75_01320.
Step 4: O-Phospho-4-hydroxy-L-threonine => 2-Amino-3-oxo-4-phosphonooxybutyrate. O-Phospho-4-hydroxy-L-threonine + NAD+ <=> 2-Amino-3-oxo-4-phosphonooxybutyrate + NADH + H+ (R05681, EC 1.1.1.262). Catalysed by 4-hydroxythreonine-4-phosphate dehydrogenase: pdxA (IFJ75_08845).
Step 5: 2-Amino-3-oxo-4-phosphonooxybutyrate => 3-Amino-2-oxopropyl phosphate. 2-Amino-3-oxo-4-phosphonooxybutyrate <=> 3-Amino-2-oxopropyl phosphate + CO2 (R07406, EC 1.1.1.262). Catalysed by 4-hydroxythreonine-4-phosphate dehydrogenase: pdxA.
Step 6: 3-Amino-2-oxopropyl phosphate => Pyridoxine phosphate. 3-Amino-2-oxopropyl phosphate + 1-Deoxy-D-xylulose 5-phosphate <=> Pyridoxine phosphate + Orthophosphate + 2 H2O (R05838, EC 2.6.99.2). Catalysed by pyridoxine 5-phosphate synthase: IFJ75_06375.
Step 7: Pyridoxine phosphate => Pyridoxal phosphate. Pyridoxine phosphate + Oxygen <=> Hydrogen peroxide + Pyridoxal phosphate (R00278, EC 1.4.3.5). Catalysed by pyridoxamine 5'-phosphate oxidase: pdxH (IFJ75_01750).

Reaction sequence 19 (genes listed for only part of it)
Step 1: L-Tryptophan => L-Formylkynurenine. L-Tryptophan + Oxygen <=> L-Formylkynurenine (R00678, EC 1.13.11.11). Catalysed by tryptophan 2,3-dioxygenase: IFJ75_16975.
Step 2: L-Formylkynurenine => L-Kynurenine. L-Formylkynurenine + H2O <=> Formate + L-Kynurenine (R01959, EC 3.5.1.9). Catalysed by arylformamidase: IFJ75_19445.
Step 3: L-Kynurenine => 3-Hydroxy-L-kynurenine. Reaction R01960. No gene is listed for this step.
Step 4: 3-Hydroxy-L-kynurenine => 3-Hydroxyanthranilate. Reaction R02668. No gene is listed for this step.
Step 5: 3-Hydroxyanthranilate => 2-Amino-3-carboxymuconate semialdehyde. Reaction R02665. No gene is listed for this step.
Step 6: 2-Amino-3-carboxymuconate semialdehyde => Quinolinate. Quinolinate + H2O <=> 2-Amino-3-carboxymuconate semialdehyde (R04293). Non-enzymatic.
Step 7: Quinolinate => Nicotinate D-ribonucleotide. Reaction R03348 (nadC), as in step 3 of reaction sequence 3.
Step 8: Nicotinate D-ribonucleotide => Deamino-NAD+. Reaction R03005 (IFJ75_16890), as in step 4 of reaction sequence 3.
Step 9: Deamino-NAD+ => NAD+. Reaction R00257 (IFJ75_17420), as in step 5 of reaction sequence 3.

Reaction sequence 20 (genes listed for only part of it)
Step 1: Tetrahydrofolate => 5,10-Methylenetetrahydrofolate. 5,10-Methylenetetrahydrofolate + Glycine + H2O <=> Tetrahydrofolate + L-Serine (R00945, EC 2.1.2.1). Catalysed by glycine hydroxymethyltransferase: IFJ75_08760.
Step 2: 5,10-Methylenetetrahydrofolate <=> 5,10-Methenyltetrahydrofolate. 5,10-Methylenetetrahydrofolate + NADP+ <=> 5,10-Methenyltetrahydrofolate + NADPH (R01220, EC 1.5.1.5). Catalysed by methylenetetrahydrofolate dehydrogenase (NADP+) / methenyltetrahydrofolate cyclohydrolase: folD (IFJ75_09120).
Step 3: 5,10-Methenyltetrahydrofolate <=> 10-Formyltetrahydrofolate. 5,10-Methenyltetrahydrofolate + H2O <=> 10-Formyltetrahydrofolate + H+ (R01655, EC 3.5.4.9). Catalysed by methylenetetrahydrofolate dehydrogenase (NADP+) / methenyltetrahydrofolate cyclohydrolase: folD.
Step 4: 10-Formyltetrahydrofolate => Tetrahydrofolate. Reaction R00943. No gene is listed for this step.

Further reactions
- Hydrogenobyrinate a,c diamide => Cob(II)yrinate a,c diamide. Hydrogenobyrinate a,c diamide + Cobalt ion + ATP + H2O <=> Cob(II)yrinate a,c diamide + Orthophosphate + ADP + H+ (R05227, EC 6.6.1.2). Catalysed by cobaltochelatase CobS: cobS (IFJ75_02710); cobaltochelatase CobT: cobT (IFJ75_15045).
- Demethylmenaquinol => Menaquinol. Demethylmenaquinol + S-Adenosyl-L-methionine <=> Menaquinol + S-Adenosyl-L-homocysteine (R09736, EC 2.1.1.163). Catalysed by demethylmenaquinone methyltransferase / 2-methoxy-6-polyprenyl-1,4-benzoquinol methylase: IFJ75_14530.
- Coproporphyrin III => Fe-coproporphyrin III. Fe-coproporphyrin III + 2 H+ <=> Coproporphyrin III + Fe2+ (R11329, EC 4.99.1.9). Catalysed by protoporphyrin/coproporphyrin ferrochelatase: hemH.
- Glycine => 5-Aminolevulinate. Succinyl-CoA + Glycine <=> 5-Aminolevulinate + CoA + CO2 (R00830, EC 2.3.1.37). Catalysed by 5-aminolevulinate synthase: hemA (IFJ75_08775).
- D-Glucose 1-phosphate => UDP-glucose. UTP + D-Glucose 1-phosphate <=> Diphosphate + UDP-glucose (R00289, EC 2.7.7.9). Catalysed by UTP--glucose-1-phosphate uridylyltransferase: IFJ75_19465.
- UDP-glucose => UDP-glucuronate. UDP-glucose + H2O + 2 NAD+ <=> UDP-glucuronate + 2 NADH + 2 H+ (R00286, EC 1.1.1.22). Catalysed by UDPglucose 6-dehydrogenase: IFJ75_09815.
- Dethiobiotin => Biotin. Dethiobiotin + Sulfur donor + 2 S-Adenosyl-L-methionine + 2 e- + 2 H+ <=> Biotin + 2 L-Methionine + 2 5'-Deoxyadenosine (R01078, EC 2.8.1.6). Catalysed by biotin synthase: bioB (IFJ75_14620).
- Chorismate => 4-Amino-4-deoxychorismate. Chorismate + L-Glutamine <=> 4-Amino-4-deoxychorismate + L-Glutamate (R01716, EC 2.6.1.85). Catalysed by para-aminobenzoate synthetase component I: IFJ75_19075.
- Phylloquinone => Phylloquinol. Phylloquinone + NADH + H+ <=> Phylloquinol + NAD+ (R03816, EC 1.6.5.2). Catalysed by NAD(P)H dehydrogenase (quinone): wrbA (IFJ75_06675).
- Heme => Heme O. Heme + H2O + trans,trans-Farnesyl diphosphate <=> Heme O + Diphosphate (R07411, EC 2.5.1.141). Catalysed by heme o synthase: IFJ75_18230.
- Heme O => Heme A. Heme O + H2O + 2 Acceptor <=> Heme A + 2 Reduced acceptor (R07412, EC 1.17.99.9). Catalysed by heme a synthase: IFJ75_07940.
- GTP => 7,8-Dihydroneopterin 3'-triphosphate. GTP + H2O <=> 7,8-Dihydroneopterin 3'-triphosphate + Formate (R00424, EC 3.5.4.16). Catalysed by GTP cyclohydrolase IA: folE.
- 7,8-Dihydroneopterin 3'-triphosphate => 6-Pyruvoyltetrahydropterin. 7,8-Dihydroneopterin 3'-triphosphate <=> 6-Pyruvoyltetrahydropterin + Triphosphate (R04286, EC 4.2.3.12). Catalysed by 6-pyruvoyltetrahydropterin/6-carboxytetrahydropterin synthase: IFJ75_01675.
- 4-Methyl-5-(2-phosphooxyethyl)thiazole + 4-Amino-5-hydroxymethyl-2-methylpyrimidine diphosphate => Thiamin monophosphate. 4-Amino-5-hydroxymethyl-2-methylpyrimidine diphosphate + 4-Methyl-5-(2-phosphooxyethyl)thiazole <=> Diphosphate + Thiamin monophosphate (R03223, EC 2.5.1.3). Catalysed by thiamine-phosphate pyrophosphorylase: thiE, IFJ75_17730.
- Menaquinone => Menaquinol. Menaquinone + H+ + NADH <=> Menaquinol + NAD+ (R02964, EC 1.6.5.2). Catalysed by NAD(P)H dehydrogenase (quinone): wrbA.
- NAD+ => NADP+. ATP + NAD+ <=> ADP + NADP+ (R00104, EC 2.7.1.23). Catalysed by NAD+ kinase: IFJ75_03845.
- Dihydrofolate <=> Folate. Dihydrofolate + NAD+ <=> Folate + NADH + H+ (R02235, EC 1.5.1.3). Catalysed by dihydrofolate reductase: IFJ75_07305.
- Folate => Tetrahydrofolate. Tetrahydrofolate + 2 NAD+ <=> Folate + 2 NADH + 2 H+ (R00937, EC 1.5.1.3). Catalysed by dihydrofolate reductase: IFJ75_07305.
- Tetrahydrofolate <=> THF-L-glutamate. ATP + Tetrahydrofolate + L-Glutamate <=> ADP + Orthophosphate + THF-L-glutamate (R00942, EC 6.3.2.17). Catalysed by dihydrofolate synthase / folylpolyglutamate synthase: IFJ75_19175.
- Folate => Tetrahydrofolate. Tetrahydrofolate + 2 NADP+ <=> Folate + 2 NADPH + 2 H+ (R00940, EC 1.5.1.3). Catalysed by dihydrofolate reductase: IFJ75_07305.
- Dihydrofolate <=> Folate. Dihydrofolate + NADP+ <=> Folate + NADPH + H+ (R02236, EC 1.5.1.3). Catalysed by dihydrofolate reductase: IFJ75_07305.
- UDP-glucuronate <=> UDP-D-galacturonate (R01385, EC 5.1.3.6). Catalysed by UDP-glucuronate 4-epimerase: IFJ75_00705.
- 4-Amino-5-hydroxymethyl-2-methylpyrimidine => 4-Amino-2-methyl-5-(phosphooxymethyl)pyrimidine. ATP + 4-Amino-5-hydroxymethyl-2-methylpyrimidine <=> ADP + 4-Amino-2-methyl-5-(phosphooxymethyl)pyrimidine (R03471, EC 2.7.1.49). Catalysed by hydroxymethylpyrimidine/phosphomethylpyrimidine kinase: thiD.
- Enzyme N6-(dihydrolipoyl)lysine <=> Enzyme N6-(lipoyl)lysine. Enzyme N6-(dihydrolipoyl)lysine + NAD+ <=> Enzyme N6-(lipoyl)lysine + NADH + H+ (R07618, EC 1.8.1.4). Catalysed by dihydrolipoyl dehydrogenase: lpdA (IFJ75_06760), lpdA (IFJ75_14830), lpdA (IFJ75_15640).
- L-Methionine => S-Adenosyl-L-methionine. Orthophosphate + Diphosphate + S-Adenosyl-L-methionine <=> ATP + L-Methionine + H2O (R00177, EC 2.5.1.6). Catalysed by S-adenosylmethionine synthetase: IFJ75_17550.
- Cob(I)alamin => Cobamide coenzyme. ATP + Cob(I)alamin <=> Triphosphate + Cobamide coenzyme (R01492, EC 2.5.1.17). Catalysed by cob(I)alamin adenosyltransferase: IFJ75_14595; cob(I)alamin adenosyltransferase: cobO.
- 3-(4-Hydroxyphenyl)pyruvate => Homogentisate. 3-(4-Hydroxyphenyl)pyruvate + Oxygen <=> Homogentisate + CO2 (R02521, EC 1.13.11.27). Catalysed by 4-hydroxyphenylpyruvate dioxygenase: hppD (IFJ75_15080).
- L-Cysteine => [Enzyme]-S-sulfanylcysteine. [Enzyme]-cysteine + L-Cysteine <=> [Enzyme]-S-sulfanylcysteine + L-Alanine (R07460, EC 2.8.1.7). Catalysed by cysteine desulfurase: IFJ75_06270, IFJ75_13685.
- 7,8-Dihydrobiopterin => Tetrahydrobiopterin. Tetrahydrobiopterin + NADP+ <=> 7,8-Dihydrobiopterin + NADPH + H+ (R11765, EC 1.5.1.3). Catalysed by dihydrofolate reductase: IFJ75_07305.
- THF-polyglutamate <=> THF-polyglutamate. ATP + THF-polyglutamate(n) + L-Glutamate <=> ADP + Orthophosphate + THF-polyglutamate(n+1) (R04241, EC 6.3.2.17). Catalysed by dihydrofolate synthase / folylpolyglutamate synthase: IFJ75_19175.

The pathway described above: Biosynthesis of cofactors - Brevundimonas goettingensis
KEGG pathway bgoe01240

Modules complete in this genome
- Tetrahydrofolate biosynthesis, GTP => THF (M00126)
- Adenine ribonucleotide biosynthesis, IMP => ADP,ATP (M00049)
- Pyrimidine ribonucleotide biosynthesis, UMP => UDP/UTP,CDP/CTP (M00052)
- NAD biosynthesis, aspartate => quinolinate => NAD (M00115)
- Glutathione biosynthesis, glutamate => glutathione (M00118)
- Pantothenate biosynthesis, valine/L-aspartate => pantothenate (M00119)
- Coenzyme A biosynthesis, pantothenate => CoA (M00120)
- Lipoic acid biosynthesis, plants and bacteria, octanoyl-ACP => dihydrolipoyl-E2/H (M00881)
- Molybdenum cofactor biosynthesis, GTP => molybdenum cofactor (M00880)
